One subsystem of ecModel (SysBioChalmers/EnzymeConstrained_humanModels), a genome-scale metabolic model of Homo sapiens: 326 reactions and 21 genes (part 4 of 6).

reaction | equation | compartment | EC | gene rule | PMID
(No15) | 0.00086806 prot_P56202 [extracellular] + pmet_HMR_5278 [lysosome] => 621 ADP [lysosome] + 42 alanine [lysosome] + 44 arginine [lysosome] + 25 asparagine [lysosome] + 35 aspartate [lysosome] + 26 cysteine [lysosome] + 51 glutamate [lysosome] + 26 glutamine [lysosome] + 49 glycine [lysosome] + 634 H+ [lysosome] + 13 histidine [lysosome] + 22 isoleucine [lysosome] + 51 leucine [lysosome] + 29 lysine [lysosome] + 9 methionine [lysosome] + 21 phenylalanine [lysosome] + 621 Pi [lysosome] + 33 proline [lysosome] + 38 serine [lysosome] + 36 threonine [lysosome] + 14 tryptophan [lysosome] + 21 tyrosine [lysosome] + 37 valine [lysosome] | several | - | CTSW | -
(No16) | 9.5785e-05 prot_Q9UBX1 [extracellular] + pmet_HMR_5278 [lysosome] => 621 ADP [lysosome] + 42 alanine [lysosome] + 44 arginine [lysosome] + 25 asparagine [lysosome] + 35 aspartate [lysosome] + 26 cysteine [lysosome] + 51 glutamate [lysosome] + 26 glutamine [lysosome] + 49 glycine [lysosome] + 634 H+ [lysosome] + 13 histidine [lysosome] + 22 isoleucine [lysosome] + 51 leucine [lysosome] + 29 lysine [lysosome] + 9 methionine [lysosome] + 21 phenylalanine [lysosome] + 621 Pi [lysosome] + 33 proline [lysosome] + 38 serine [lysosome] + 36 threonine [lysosome] + 14 tryptophan [lysosome] + 21 tyrosine [lysosome] + 37 valine [lysosome] | several | - | CTSF | -
(No17) | 7.716e-07 prot_P14091 [extracellular] + pmet_HMR_5278 [lysosome] => 621 ADP [lysosome] + 42 alanine [lysosome] + 44 arginine [lysosome] + 25 asparagine [lysosome] + 35 aspartate [lysosome] + 26 cysteine [lysosome] + 51 glutamate [lysosome] + 26 glutamine [lysosome] + 49 glycine [lysosome] + 634 H+ [lysosome] + 13 histidine [lysosome] + 22 isoleucine [lysosome] + 51 leucine [lysosome] + 29 lysine [lysosome] + 9 methionine [lysosome] + 21 phenylalanine [lysosome] + 621 Pi [lysosome] + 33 proline [lysosome] + 38 serine [lysosome] + 36 threonine [lysosome] + 14 tryptophan [lysosome] + 21 tyrosine [lysosome] + 37 valine [lysosome] | several | - | CTSE | -
(No18) | 0.00086806 prot_P43234 [extracellular] + pmet_HMR_5278 [lysosome] => 621 ADP [lysosome] + 42 alanine [lysosome] + 44 arginine [lysosome] + 25 asparagine [lysosome] + 35 aspartate [lysosome] + 26 cysteine [lysosome] + 51 glutamate [lysosome] + 26 glutamine [lysosome] + 49 glycine [lysosome] + 634 H+ [lysosome] + 13 histidine [lysosome] + 22 isoleucine [lysosome] + 51 leucine [lysosome] + 29 lysine [lysosome] + 9 methionine [lysosome] + 21 phenylalanine [lysosome] + 621 Pi [lysosome] + 33 proline [lysosome] + 38 serine [lysosome] + 36 threonine [lysosome] + 14 tryptophan [lysosome] + 21 tyrosine [lysosome] + 37 valine [lysosome] | several | - | CTSO | -
(arm) | m00186l + 697 ATP + 1394 H2O => pmet_HMR_5280 | lysosome | - | CTSA or CTSG or LGMN or CTSZ or CTSH or CTSC or CTSD or NAPSA or CTSL or CTSV or CTSK or CTSS or CTSB or TPP1 or CTSW or CTSF or CTSE or CTSO | -
(No1) | 1.5632e-07 prot_P10619 [extracellular] + pmet_HMR_5280 [lysosome] => 697 ADP [lysosome] + 61 alanine [lysosome] + 27 arginine [lysosome] + 34 asparagine [lysosome] + 45 aspartate [lysosome] + 40 cysteine [lysosome] + 42 glutamate [lysosome] + 17 glutamine [lysosome] + 52 glycine [lysosome] + 699 H+ [lysosome] + 19 histidine [lysosome] + 15 isoleucine [lysosome] + 65 leucine [lysosome] + 58 lysine [lysosome] + 10 methionine [lysosome] + 28 phenylalanine [lysosome] + 697 Pi [lysosome] + 32 proline [lysosome] + 41 serine [lysosome] + 30 threonine [lysosome] + 8 tryptophan [lysosome] + 26 tyrosine [lysosome] + 48 valine [lysosome] | several | - | CTSA | -
(No2) | 2.7778e-06 prot_P08311 [extracellular] + pmet_HMR_5280 [lysosome] => 697 ADP [lysosome] + 61 alanine [lysosome] + 27 arginine [lysosome] + 34 asparagine [lysosome] + 45 aspartate [lysosome] + 40 cysteine [lysosome] + 42 glutamate [lysosome] + 17 glutamine [lysosome] + 52 glycine [lysosome] + 699 H+ [lysosome] + 19 histidine [lysosome] + 15 isoleucine [lysosome] + 65 leucine [lysosome] + 58 lysine [lysosome] + 10 methionine [lysosome] + 28 phenylalanine [lysosome] + 697 Pi [lysosome] + 32 proline [lysosome] + 41 serine [lysosome] + 30 threonine [lysosome] + 8 tryptophan [lysosome] + 26 tyrosine [lysosome] + 48 valine [lysosome] | several | - | CTSG | -
(No3) | 6.0386e-06 prot_Q99538 [extracellular] + pmet_HMR_5280 [lysosome] => 697 ADP [lysosome] + 61 alanine [lysosome] + 27 arginine [lysosome] + 34 asparagine [lysosome] + 45 aspartate [lysosome] + 40 cysteine [lysosome] + 42 glutamate [lysosome] + 17 glutamine [lysosome] + 52 glycine [lysosome] + 699 H+ [lysosome] + 19 histidine [lysosome] + 15 isoleucine [lysosome] + 65 leucine [lysosome] + 58 lysine [lysosome] + 10 methionine [lysosome] + 28 phenylalanine [lysosome] + 697 Pi [lysosome] + 32 proline [lysosome] + 41 serine [lysosome] + 30 threonine [lysosome] + 8 tryptophan [lysosome] + 26 tyrosine [lysosome] + 48 valine [lysosome] | several | - | LGMN | -
(No4) | 4.5687e-05 prot_Q9UBR2 [extracellular] + pmet_HMR_5280 [lysosome] => 697 ADP [lysosome] + 61 alanine [lysosome] + 27 arginine [lysosome] + 34 asparagine [lysosome] + 45 aspartate [lysosome] + 40 cysteine [lysosome] + 42 glutamate [lysosome] + 17 glutamine [lysosome] + 52 glycine [lysosome] + 699 H+ [lysosome] + 19 histidine [lysosome] + 15 isoleucine [lysosome] + 65 leucine [lysosome] + 58 lysine [lysosome] + 10 methionine [lysosome] + 28 phenylalanine [lysosome] + 697 Pi [lysosome] + 32 proline [lysosome] + 41 serine [lysosome] + 30 threonine [lysosome] + 8 tryptophan [lysosome] + 26 tyrosine [lysosome] + 48 valine [lysosome] | several | - | CTSZ | -
(No5) | 0.00010979 prot_P09668 [extracellular] + pmet_HMR_5280 [lysosome] => 697 ADP [lysosome] + 61 alanine [lysosome] + 27 arginine [lysosome] + 34 asparagine [lysosome] + 45 aspartate [lysosome] + 40 cysteine [lysosome] + 42 glutamate [lysosome] + 17 glutamine [lysosome] + 52 glycine [lysosome] + 699 H+ [lysosome] + 19 histidine [lysosome] + 15 isoleucine [lysosome] + 65 leucine [lysosome] + 58 lysine [lysosome] + 10 methionine [lysosome] + 28 phenylalanine [lysosome] + 697 Pi [lysosome] + 32 proline [lysosome] + 41 serine [lysosome] + 30 threonine [lysosome] + 8 tryptophan [lysosome] + 26 tyrosine [lysosome] + 48 valine [lysosome] | several | - | CTSH | -
(No6) | 9.4805e-07 prot_P53634 [extracellular] + pmet_HMR_5280 [lysosome] => 697 ADP [lysosome] + 61 alanine [lysosome] + 27 arginine [lysosome] + 34 asparagine [lysosome] + 45 aspartate [lysosome] + 40 cysteine [lysosome] + 42 glutamate [lysosome] + 17 glutamine [lysosome] + 52 glycine [lysosome] + 699 H+ [lysosome] + 19 histidine [lysosome] + 15 isoleucine [lysosome] + 65 leucine [lysosome] + 58 lysine [lysosome] + 10 methionine [lysosome] + 28 phenylalanine [lysosome] + 697 Pi [lysosome] + 32 proline [lysosome] + 41 serine [lysosome] + 30 threonine [lysosome] + 8 tryptophan [lysosome] + 26 tyrosine [lysosome] + 48 valine [lysosome] | several | - | CTSC | -
(No7) | 8.8464e-06 prot_P07339 [extracellular] + pmet_HMR_5280 [lysosome] => 697 ADP [lysosome] + 61 alanine [lysosome] + 27 arginine [lysosome] + 34 asparagine [lysosome] + 45 aspartate [lysosome] + 40 cysteine [lysosome] + 42 glutamate [lysosome] + 17 glutamine [lysosome] + 52 glycine [lysosome] + 699 H+ [lysosome] + 19 histidine [lysosome] + 15 isoleucine [lysosome] + 65 leucine [lysosome] + 58 lysine [lysosome] + 10 methionine [lysosome] + 28 phenylalanine [lysosome] + 697 Pi [lysosome] + 32 proline [lysosome] + 41 serine [lysosome] + 30 threonine [lysosome] + 8 tryptophan [lysosome] + 26 tyrosine [lysosome] + 48 valine [lysosome] | several | - | CTSD | -
(No8) | 7.716e-07 prot_O96009 [extracellular] + pmet_HMR_5280 [lysosome] => 697 ADP [lysosome] + 61 alanine [lysosome] + 27 arginine [lysosome] + 34 asparagine [lysosome] + 45 aspartate [lysosome] + 40 cysteine [lysosome] + 42 glutamate [lysosome] + 17 glutamine [lysosome] + 52 glycine [lysosome] + 699 H+ [lysosome] + 19 histidine [lysosome] + 15 isoleucine [lysosome] + 65 leucine [lysosome] + 58 lysine [lysosome] + 10 methionine [lysosome] + 28 phenylalanine [lysosome] + 697 Pi [lysosome] + 32 proline [lysosome] + 41 serine [lysosome] + 30 threonine [lysosome] + 8 tryptophan [lysosome] + 26 tyrosine [lysosome] + 48 valine [lysosome] | several | - | NAPSA | -
(No9) | 5.5556e-06 prot_P07711 [extracellular] + pmet_HMR_5280 [lysosome] => 697 ADP [lysosome] + 61 alanine [lysosome] + 27 arginine [lysosome] + 34 asparagine [lysosome] + 45 aspartate [lysosome] + 40 cysteine [lysosome] + 42 glutamate [lysosome] + 17 glutamine [lysosome] + 52 glycine [lysosome] + 699 H+ [lysosome] + 19 histidine [lysosome] + 15 isoleucine [lysosome] + 65 leucine [lysosome] + 58 lysine [lysosome] + 10 methionine [lysosome] + 28 phenylalanine [lysosome] + 697 Pi [lysosome] + 32 proline [lysosome] + 41 serine [lysosome] + 30 threonine [lysosome] + 8 tryptophan [lysosome] + 26 tyrosine [lysosome] + 48 valine [lysosome] | several | - | CTSL | -
(No10) | 1.7806e-06 prot_O60911 [extracellular] + pmet_HMR_5280 [lysosome] => 697 ADP [lysosome] + 61 alanine [lysosome] + 27 arginine [lysosome] + 34 asparagine [lysosome] + 45 aspartate [lysosome] + 40 cysteine [lysosome] + 42 glutamate [lysosome] + 17 glutamine [lysosome] + 52 glycine [lysosome] + 699 H+ [lysosome] + 19 histidine [lysosome] + 15 isoleucine [lysosome] + 65 leucine [lysosome] + 58 lysine [lysosome] + 10 methionine [lysosome] + 28 phenylalanine [lysosome] + 697 Pi [lysosome] + 32 proline [lysosome] + 41 serine [lysosome] + 30 threonine [lysosome] + 8 tryptophan [lysosome] + 26 tyrosine [lysosome] + 48 valine [lysosome] | several | - | CTSV | -
(No11) | 3.0525e-06 prot_P43235 [extracellular] + pmet_HMR_5280 [lysosome] => 697 ADP [lysosome] + 61 alanine [lysosome] + 27 arginine [lysosome] + 34 asparagine [lysosome] + 45 aspartate [lysosome] + 40 cysteine [lysosome] + 42 glutamate [lysosome] + 17 glutamine [lysosome] + 52 glycine [lysosome] + 699 H+ [lysosome] + 19 histidine [lysosome] + 15 isoleucine [lysosome] + 65 leucine [lysosome] + 58 lysine [lysosome] + 10 methionine [lysosome] + 28 phenylalanine [lysosome] + 697 Pi [lysosome] + 32 proline [lysosome] + 41 serine [lysosome] + 30 threonine [lysosome] + 8 tryptophan [lysosome] + 26 tyrosine [lysosome] + 48 valine [lysosome] | several | - | CTSK | -
(No12) | 6.3131e-06 prot_P25774 [extracellular] + pmet_HMR_5280 [lysosome] => 697 ADP [lysosome] + 61 alanine [lysosome] + 27 arginine [lysosome] + 34 asparagine [lysosome] + 45 aspartate [lysosome] + 40 cysteine [lysosome] + 42 glutamate [lysosome] + 17 glutamine [lysosome] + 52 glycine [lysosome] + 699 H+ [lysosome] + 19 histidine [lysosome] + 15 isoleucine [lysosome] + 65 leucine [lysosome] + 58 lysine [lysosome] + 10 methionine [lysosome] + 28 phenylalanine [lysosome] + 697 Pi [lysosome] + 32 proline [lysosome] + 41 serine [lysosome] + 30 threonine [lysosome] + 8 tryptophan [lysosome] + 26 tyrosine [lysosome] + 48 valine [lysosome] | several | - | CTSS | -
(No13) | 7.6313e-07 prot_P07858 [extracellular] + pmet_HMR_5280 [lysosome] => 697 ADP [lysosome] + 61 alanine [lysosome] + 27 arginine [lysosome] + 34 asparagine [lysosome] + 45 aspartate [lysosome] + 40 cysteine [lysosome] + 42 glutamate [lysosome] + 17 glutamine [lysosome] + 52 glycine [lysosome] + 699 H+ [lysosome] + 19 histidine [lysosome] + 15 isoleucine [lysosome] + 65 leucine [lysosome] + 58 lysine [lysosome] + 10 methionine [lysosome] + 28 phenylalanine [lysosome] + 697 Pi [lysosome] + 32 proline [lysosome] + 41 serine [lysosome] + 30 threonine [lysosome] + 8 tryptophan [lysosome] + 26 tyrosine [lysosome] + 48 valine [lysosome] | several | - | CTSB | -
(No14) | 6.6677e-06 prot_O14773 [extracellular] + pmet_HMR_5280 [lysosome] => 697 ADP [lysosome] + 61 alanine [lysosome] + 27 arginine [lysosome] + 34 asparagine [lysosome] + 45 aspartate [lysosome] + 40 cysteine [lysosome] + 42 glutamate [lysosome] + 17 glutamine [lysosome] + 52 glycine [lysosome] + 699 H+ [lysosome] + 19 histidine [lysosome] + 15 isoleucine [lysosome] + 65 leucine [lysosome] + 58 lysine [lysosome] + 10 methionine [lysosome] + 28 phenylalanine [lysosome] + 697 Pi [lysosome] + 32 proline [lysosome] + 41 serine [lysosome] + 30 threonine [lysosome] + 8 tryptophan [lysosome] + 26 tyrosine [lysosome] + 48 valine [lysosome] | several | - | TPP1 | -
(No15) | 7.6313e-07 prot_P56202 [extracellular] + pmet_HMR_5280 [lysosome] => 697 ADP [lysosome] + 61 alanine [lysosome] + 27 arginine [lysosome] + 34 asparagine [lysosome] + 45 aspartate [lysosome] + 40 cysteine [lysosome] + 42 glutamate [lysosome] + 17 glutamine [lysosome] + 52 glycine [lysosome] + 699 H+ [lysosome] + 19 histidine [lysosome] + 15 isoleucine [lysosome] + 65 leucine [lysosome] + 58 lysine [lysosome] + 10 methionine [lysosome] + 28 phenylalanine [lysosome] + 697 Pi [lysosome] + 32 proline [lysosome] + 41 serine [lysosome] + 30 threonine [lysosome] + 8 tryptophan [lysosome] + 26 tyrosine [lysosome] + 48 valine [lysosome] | several | - | CTSW | -
(No16) | 9.5785e-05 prot_Q9UBX1 [extracellular] + pmet_HMR_5280 [lysosome] => 697 ADP [lysosome] + 61 alanine [lysosome] + 27 arginine [lysosome] + 34 asparagine [lysosome] + 45 aspartate [lysosome] + 40 cysteine [lysosome] + 42 glutamate [lysosome] + 17 glutamine [lysosome] + 52 glycine [lysosome] + 699 H+ [lysosome] + 19 histidine [lysosome] + 15 isoleucine [lysosome] + 65 leucine [lysosome] + 58 lysine [lysosome] + 10 methionine [lysosome] + 28 phenylalanine [lysosome] + 697 Pi [lysosome] + 32 proline [lysosome] + 41 serine [lysosome] + 30 threonine [lysosome] + 8 tryptophan [lysosome] + 26 tyrosine [lysosome] + 48 valine [lysosome] | several | - | CTSF | -
(No17) | 7.716e-07 prot_P14091 [extracellular] + pmet_HMR_5280 [lysosome] => 697 ADP [lysosome] + 61 alanine [lysosome] + 27 arginine [lysosome] + 34 asparagine [lysosome] + 45 aspartate [lysosome] + 40 cysteine [lysosome] + 42 glutamate [lysosome] + 17 glutamine [lysosome] + 52 glycine [lysosome] + 699 H+ [lysosome] + 19 histidine [lysosome] + 15 isoleucine [lysosome] + 65 leucine [lysosome] + 58 lysine [lysosome] + 10 methionine [lysosome] + 28 phenylalanine [lysosome] + 697 Pi [lysosome] + 32 proline [lysosome] + 41 serine [lysosome] + 30 threonine [lysosome] + 8 tryptophan [lysosome] + 26 tyrosine [lysosome] + 48 valine [lysosome] | several | - | CTSE | -
(No18) | 7.6313e-07 prot_P43234 [extracellular] + pmet_HMR_5280 [lysosome] => 697 ADP [lysosome] + 61 alanine [lysosome] + 27 arginine [lysosome] + 34 asparagine [lysosome] + 45 aspartate [lysosome] + 40 cysteine [lysosome] + 42 glutamate [lysosome] + 17 glutamine [lysosome] + 52 glycine [lysosome] + 699 H+ [lysosome] + 19 histidine [lysosome] + 15 isoleucine [lysosome] + 65 leucine [lysosome] + 58 lysine [lysosome] + 10 methionine [lysosome] + 28 phenylalanine [lysosome] + 697 Pi [lysosome] + 32 proline [lysosome] + 41 serine [lysosome] + 30 threonine [lysosome] + 8 tryptophan [lysosome] + 26 tyrosine [lysosome] + 48 valine [lysosome] | several | - | CTSO | -
(arm) | apoE + 316 ATP + 632 H2O => pmet_HMR_5282 | lysosome | - | CTSA or CTSG or LGMN or CTSZ or CTSH or CTSC or CTSD or NAPSA or CTSL or CTSV or CTSK or CTSS or CTSB or TPP1 or CTSW or CTSF or CTSE or CTSO | -
(No1) | 1.5632e-07 prot_P10619 [extracellular] + pmet_HMR_5282 [lysosome] => 316 ADP [lysosome] + 39 alanine [lysosome] + 34 arginine [lysosome] + asparagine [lysosome] + 11 aspartate [lysosome] + 2 cysteine [lysosome] + 40 glutamate [lysosome] + 32 glutamine [lysosome] + 18 glycine [lysosome] + 320 H+ [lysosome] + 2 histidine [lysosome] + 2 isoleucine [lysosome] + 41 leucine [lysosome] + 13 lysine [lysosome] + 8 methionine [lysosome] + 4 phenylalanine [lysosome] + 316 Pi [lysosome] + 8 proline [lysosome] + 14 serine [lysosome] + 12 threonine [lysosome] + 8 tryptophan [lysosome] + 4 tyrosine [lysosome] + 24 valine [lysosome] | several | - | CTSA | -
(No2) | 2.7778e-06 prot_P08311 [extracellular] + pmet_HMR_5282 [lysosome] => 316 ADP [lysosome] + 39 alanine [lysosome] + 34 arginine [lysosome] + asparagine [lysosome] + 11 aspartate [lysosome] + 2 cysteine [lysosome] + 40 glutamate [lysosome] + 32 glutamine [lysosome] + 18 glycine [lysosome] + 320 H+ [lysosome] + 2 histidine [lysosome] + 2 isoleucine [lysosome] + 41 leucine [lysosome] + 13 lysine [lysosome] + 8 methionine [lysosome] + 4 phenylalanine [lysosome] + 316 Pi [lysosome] + 8 proline [lysosome] + 14 serine [lysosome] + 12 threonine [lysosome] + 8 tryptophan [lysosome] + 4 tyrosine [lysosome] + 24 valine [lysosome] | several | - | CTSG | -
(No3) | 6.0386e-06 prot_Q99538 [extracellular] + pmet_HMR_5282 [lysosome] => 316 ADP [lysosome] + 39 alanine [lysosome] + 34 arginine [lysosome] + asparagine [lysosome] + 11 aspartate [lysosome] + 2 cysteine [lysosome] + 40 glutamate [lysosome] + 32 glutamine [lysosome] + 18 glycine [lysosome] + 320 H+ [lysosome] + 2 histidine [lysosome] + 2 isoleucine [lysosome] + 41 leucine [lysosome] + 13 lysine [lysosome] + 8 methionine [lysosome] + 4 phenylalanine [lysosome] + 316 Pi [lysosome] + 8 proline [lysosome] + 14 serine [lysosome] + 12 threonine [lysosome] + 8 tryptophan [lysosome] + 4 tyrosine [lysosome] + 24 valine [lysosome] | several | - | LGMN | -
(No4) | 4.5687e-05 prot_Q9UBR2 [extracellular] + pmet_HMR_5282 [lysosome] => 316 ADP [lysosome] + 39 alanine [lysosome] + 34 arginine [lysosome] + asparagine [lysosome] + 11 aspartate [lysosome] + 2 cysteine [lysosome] + 40 glutamate [lysosome] + 32 glutamine [lysosome] + 18 glycine [lysosome] + 320 H+ [lysosome] + 2 histidine [lysosome] + 2 isoleucine [lysosome] + 41 leucine [lysosome] + 13 lysine [lysosome] + 8 methionine [lysosome] + 4 phenylalanine [lysosome] + 316 Pi [lysosome] + 8 proline [lysosome] + 14 serine [lysosome] + 12 threonine [lysosome] + 8 tryptophan [lysosome] + 4 tyrosine [lysosome] + 24 valine [lysosome] | several | - | CTSZ | -
(No5) | 0.00010979 prot_P09668 [extracellular] + pmet_HMR_5282 [lysosome] => 316 ADP [lysosome] + 39 alanine [lysosome] + 34 arginine [lysosome] + asparagine [lysosome] + 11 aspartate [lysosome] + 2 cysteine [lysosome] + 40 glutamate [lysosome] + 32 glutamine [lysosome] + 18 glycine [lysosome] + 320 H+ [lysosome] + 2 histidine [lysosome] + 2 isoleucine [lysosome] + 41 leucine [lysosome] + 13 lysine [lysosome] + 8 methionine [lysosome] + 4 phenylalanine [lysosome] + 316 Pi [lysosome] + 8 proline [lysosome] + 14 serine [lysosome] + 12 threonine [lysosome] + 8 tryptophan [lysosome] + 4 tyrosine [lysosome] + 24 valine [lysosome] | several | - | CTSH | -
(No6) | 9.4805e-07 prot_P53634 [extracellular] + pmet_HMR_5282 [lysosome] => 316 ADP [lysosome] + 39 alanine [lysosome] + 34 arginine [lysosome] + asparagine [lysosome] + 11 aspartate [lysosome] + 2 cysteine [lysosome] + 40 glutamate [lysosome] + 32 glutamine [lysosome] + 18 glycine [lysosome] + 320 H+ [lysosome] + 2 histidine [lysosome] + 2 isoleucine [lysosome] + 41 leucine [lysosome] + 13 lysine [lysosome] + 8 methionine [lysosome] + 4 phenylalanine [lysosome] + 316 Pi [lysosome] + 8 proline [lysosome] + 14 serine [lysosome] + 12 threonine [lysosome] + 8 tryptophan [lysosome] + 4 tyrosine [lysosome] + 24 valine [lysosome] | several | - | CTSC | -
(No7) | 8.8464e-06 prot_P07339 [extracellular] + pmet_HMR_5282 [lysosome] => 316 ADP [lysosome] + 39 alanine [lysosome] + 34 arginine [lysosome] + asparagine [lysosome] + 11 aspartate [lysosome] + 2 cysteine [lysosome] + 40 glutamate [lysosome] + 32 glutamine [lysosome] + 18 glycine [lysosome] + 320 H+ [lysosome] + 2 histidine [lysosome] + 2 isoleucine [lysosome] + 41 leucine [lysosome] + 13 lysine [lysosome] + 8 methionine [lysosome] + 4 phenylalanine [lysosome] + 316 Pi [lysosome] + 8 proline [lysosome] + 14 serine [lysosome] + 12 threonine [lysosome] + 8 tryptophan [lysosome] + 4 tyrosine [lysosome] + 24 valine [lysosome] | several | - | CTSD | -
(No8) | 7.716e-07 prot_O96009 [extracellular] + pmet_HMR_5282 [lysosome] => 316 ADP [lysosome] + 39 alanine [lysosome] + 34 arginine [lysosome] + asparagine [lysosome] + 11 aspartate [lysosome] + 2 cysteine [lysosome] + 40 glutamate [lysosome] + 32 glutamine [lysosome] + 18 glycine [lysosome] + 320 H+ [lysosome] + 2 histidine [lysosome] + 2 isoleucine [lysosome] + 41 leucine [lysosome] + 13 lysine [lysosome] + 8 methionine [lysosome] + 4 phenylalanine [lysosome] + 316 Pi [lysosome] + 8 proline [lysosome] + 14 serine [lysosome] + 12 threonine [lysosome] + 8 tryptophan [lysosome] + 4 tyrosine [lysosome] + 24 valine [lysosome] | several | - | NAPSA | -
(No9) | 5.5556e-06 prot_P07711 [extracellular] + pmet_HMR_5282 [lysosome] => 316 ADP [lysosome] + 39 alanine [lysosome] + 34 arginine [lysosome] + asparagine [lysosome] + 11 aspartate [lysosome] + 2 cysteine [lysosome] + 40 glutamate [lysosome] + 32 glutamine [lysosome] + 18 glycine [lysosome] + 320 H+ [lysosome] + 2 histidine [lysosome] + 2 isoleucine [lysosome] + 41 leucine [lysosome] + 13 lysine [lysosome] + 8 methionine [lysosome] + 4 phenylalanine [lysosome] + 316 Pi [lysosome] + 8 proline [lysosome] + 14 serine [lysosome] + 12 threonine [lysosome] + 8 tryptophan [lysosome] + 4 tyrosine [lysosome] + 24 valine [lysosome] | several | - | CTSL | -
(No10) | 1.7806e-06 prot_O60911 [extracellular] + pmet_HMR_5282 [lysosome] => 316 ADP [lysosome] + 39 alanine [lysosome] + 34 arginine [lysosome] + asparagine [lysosome] + 11 aspartate [lysosome] + 2 cysteine [lysosome] + 40 glutamate [lysosome] + 32 glutamine [lysosome] + 18 glycine [lysosome] + 320 H+ [lysosome] + 2 histidine [lysosome] + 2 isoleucine [lysosome] + 41 leucine [lysosome] + 13 lysine [lysosome] + 8 methionine [lysosome] + 4 phenylalanine [lysosome] + 316 Pi [lysosome] + 8 proline [lysosome] + 14 serine [lysosome] + 12 threonine [lysosome] + 8 tryptophan [lysosome] + 4 tyrosine [lysosome] + 24 valine [lysosome] | several | - | CTSV | -
(No11) | 3.0525e-06 prot_P43235 [extracellular] + pmet_HMR_5282 [lysosome] => 316 ADP [lysosome] + 39 alanine [lysosome] + 34 arginine [lysosome] + asparagine [lysosome] + 11 aspartate [lysosome] + 2 cysteine [lysosome] + 40 glutamate [lysosome] + 32 glutamine [lysosome] + 18 glycine [lysosome] + 320 H+ [lysosome] + 2 histidine [lysosome] + 2 isoleucine [lysosome] + 41 leucine [lysosome] + 13 lysine [lysosome] + 8 methionine [lysosome] + 4 phenylalanine [lysosome] + 316 Pi [lysosome] + 8 proline [lysosome] + 14 serine [lysosome] + 12 threonine [lysosome] + 8 tryptophan [lysosome] + 4 tyrosine [lysosome] + 24 valine [lysosome] | several | - | CTSK | -
(No12) | 6.3131e-06 prot_P25774 [extracellular] + pmet_HMR_5282 [lysosome] => 316 ADP [lysosome] + 39 alanine [lysosome] + 34 arginine [lysosome] + asparagine [lysosome] + 11 aspartate [lysosome] + 2 cysteine [lysosome] + 40 glutamate [lysosome] + 32 glutamine [lysosome] + 18 glycine [lysosome] + 320 H+ [lysosome] + 2 histidine [lysosome] + 2 isoleucine [lysosome] + 41 leucine [lysosome] + 13 lysine [lysosome] + 8 methionine [lysosome] + 4 phenylalanine [lysosome] + 316 Pi [lysosome] + 8 proline [lysosome] + 14 serine [lysosome] + 12 threonine [lysosome] + 8 tryptophan [lysosome] + 4 tyrosine [lysosome] + 24 valine [lysosome] | several | - | CTSS | -
(No13) | 7.6313e-07 prot_P07858 [extracellular] + pmet_HMR_5282 [lysosome] => 316 ADP [lysosome] + 39 alanine [lysosome] + 34 arginine [lysosome] + asparagine [lysosome] + 11 aspartate [lysosome] + 2 cysteine [lysosome] + 40 glutamate [lysosome] + 32 glutamine [lysosome] + 18 glycine [lysosome] + 320 H+ [lysosome] + 2 histidine [lysosome] + 2 isoleucine [lysosome] + 41 leucine [lysosome] + 13 lysine [lysosome] + 8 methionine [lysosome] + 4 phenylalanine [lysosome] + 316 Pi [lysosome] + 8 proline [lysosome] + 14 serine [lysosome] + 12 threonine [lysosome] + 8 tryptophan [lysosome] + 4 tyrosine [lysosome] + 24 valine [lysosome] | several | - | CTSB | -
(No14) | 6.6677e-06 prot_O14773 [extracellular] + pmet_HMR_5282 [lysosome] => 316 ADP [lysosome] + 39 alanine [lysosome] + 34 arginine [lysosome] + asparagine [lysosome] + 11 aspartate [lysosome] + 2 cysteine [lysosome] + 40 glutamate [lysosome] + 32 glutamine [lysosome] + 18 glycine [lysosome] + 320 H+ [lysosome] + 2 histidine [lysosome] + 2 isoleucine [lysosome] + 41 leucine [lysosome] + 13 lysine [lysosome] + 8 methionine [lysosome] + 4 phenylalanine [lysosome] + 316 Pi [lysosome] + 8 proline [lysosome] + 14 serine [lysosome] + 12 threonine [lysosome] + 8 tryptophan [lysosome] + 4 tyrosine [lysosome] + 24 valine [lysosome] | several | - | TPP1 | -
(No15) | 7.6313e-07 prot_P56202 [extracellular] + pmet_HMR_5282 [lysosome] => 316 ADP [lysosome] + 39 alanine [lysosome] + 34 arginine [lysosome] + asparagine [lysosome] + 11 aspartate [lysosome] + 2 cysteine [lysosome] + 40 glutamate [lysosome] + 32 glutamine [lysosome] + 18 glycine [lysosome] + 320 H+ [lysosome] + 2 histidine [lysosome] + 2 isoleucine [lysosome] + 41 leucine [lysosome] + 13 lysine [lysosome] + 8 methionine [lysosome] + 4 phenylalanine [lysosome] + 316 Pi [lysosome] + 8 proline [lysosome] + 14 serine [lysosome] + 12 threonine [lysosome] + 8 tryptophan [lysosome] + 4 tyrosine [lysosome] + 24 valine [lysosome] | several | - | CTSW | -
(No16) | 9.5785e-05 prot_Q9UBX1 [extracellular] + pmet_HMR_5282 [lysosome] => 316 ADP [lysosome] + 39 alanine [lysosome] + 34 arginine [lysosome] + asparagine [lysosome] + 11 aspartate [lysosome] + 2 cysteine [lysosome] + 40 glutamate [lysosome] + 32 glutamine [lysosome] + 18 glycine [lysosome] + 320 H+ [lysosome] + 2 histidine [lysosome] + 2 isoleucine [lysosome] + 41 leucine [lysosome] + 13 lysine [lysosome] + 8 methionine [lysosome] + 4 phenylalanine [lysosome] + 316 Pi [lysosome] + 8 proline [lysosome] + 14 serine [lysosome] + 12 threonine [lysosome] + 8 tryptophan [lysosome] + 4 tyrosine [lysosome] + 24 valine [lysosome] | several | - | CTSF | -
(No17) | 7.716e-07 prot_P14091 [extracellular] + pmet_HMR_5282 [lysosome] => 316 ADP [lysosome] + 39 alanine [lysosome] + 34 arginine [lysosome] + asparagine [lysosome] + 11 aspartate [lysosome] + 2 cysteine [lysosome] + 40 glutamate [lysosome] + 32 glutamine [lysosome] + 18 glycine [lysosome] + 320 H+ [lysosome] + 2 histidine [lysosome] + 2 isoleucine [lysosome] + 41 leucine [lysosome] + 13 lysine [lysosome] + 8 methionine [lysosome] + 4 phenylalanine [lysosome] + 316 Pi [lysosome] + 8 proline [lysosome] + 14 serine [lysosome] + 12 threonine [lysosome] + 8 tryptophan [lysosome] + 4 tyrosine [lysosome] + 24 valine [lysosome] | several | - | CTSE | -
(No18) | 7.6313e-07 prot_P43234 [extracellular] + pmet_HMR_5282 [lysosome] => 316 ADP [lysosome] + 39 alanine [lysosome] + 34 arginine [lysosome] + asparagine [lysosome] + 11 aspartate [lysosome] + 2 cysteine [lysosome] + 40 glutamate [lysosome] + 32 glutamine [lysosome] + 18 glycine [lysosome] + 320 H+ [lysosome] + 2 histidine [lysosome] + 2 isoleucine [lysosome] + 41 leucine [lysosome] + 13 lysine [lysosome] + 8 methionine [lysosome] + 4 phenylalanine [lysosome] + 316 Pi [lysosome] + 8 proline [lysosome] + 14 serine [lysosome] + 12 threonine [lysosome] + 8 tryptophan [lysosome] + 4 tyrosine [lysosome] + 24 valine [lysosome] | several | - | CTSO | -
(arm) | apoA1 + 266 ATP + 532 H2O => pmet_HMR_5284 | lysosome | - | CTSA or CTSG or LGMN or CTSZ or CTSH or CTSC or CTSD or NAPSA or CTSL or CTSV or CTSK or CTSS or CTSB or TPP1 or CTSW or CTSF or CTSE or CTSO | -
(No1) | 1.5632e-07 prot_P10619 [extracellular] + pmet_HMR_5284 [lysosome] => 266 ADP [lysosome] + 23 alanine [lysosome] + 17 arginine [lysosome] + 5 asparagine [lysosome] + 16 aspartate [lysosome] + 30 glutamate [lysosome] + 19 glutamine [lysosome] + 11 glycine [lysosome] + 273 H+ [lysosome] + 6 histidine [lysosome] + 41 leucine [lysosome] + 22 lysine [lysosome] + 4 methionine [lysosome] + 8 phenylalanine [lysosome] + 266 Pi [lysosome] + 10 proline [lysosome] + 16 serine [lysosome] + 12 threonine [lysosome] + 5 tryptophan [lysosome] + 7 tyrosine [lysosome] + 15 valine [lysosome] | several | - | CTSA | -
(No2) | 2.7778e-06 prot_P08311 [extracellular] + pmet_HMR_5284 [lysosome] => 266 ADP [lysosome] + 23 alanine [lysosome] + 17 arginine [lysosome] + 5 asparagine [lysosome] + 16 aspartate [lysosome] + 30 glutamate [lysosome] + 19 glutamine [lysosome] + 11 glycine [lysosome] + 273 H+ [lysosome] + 6 histidine [lysosome] + 41 leucine [lysosome] + 22 lysine [lysosome] + 4 methionine [lysosome] + 8 phenylalanine [lysosome] + 266 Pi [lysosome] + 10 proline [lysosome] + 16 serine [lysosome] + 12 threonine [lysosome] + 5 tryptophan [lysosome] + 7 tyrosine [lysosome] + 15 valine [lysosome] | several | - | CTSG | -
(No3) | 6.0386e-06 prot_Q99538 [extracellular] + pmet_HMR_5284 [lysosome] => 266 ADP [lysosome] + 23 alanine [lysosome] + 17 arginine [lysosome] + 5 asparagine [lysosome] + 16 aspartate [lysosome] + 30 glutamate [lysosome] + 19 glutamine [lysosome] + 11 glycine [lysosome] + 273 H+ [lysosome] + 6 histidine [lysosome] + 41 leucine [lysosome] + 22 lysine [lysosome] + 4 methionine [lysosome] + 8 phenylalanine [lysosome] + 266 Pi [lysosome] + 10 proline [lysosome] + 16 serine [lysosome] + 12 threonine [lysosome] + 5 tryptophan [lysosome] + 7 tyrosine [lysosome] + 15 valine [lysosome] | several | - | LGMN | -
(No4) | 4.5687e-05 prot_Q9UBR2 [extracellular] + pmet_HMR_5284 [lysosome] => 266 ADP [lysosome] + 23 alanine [lysosome] + 17 arginine [lysosome] + 5 asparagine [lysosome] + 16 aspartate [lysosome] + 30 glutamate [lysosome] + 19 glutamine [lysosome] + 11 glycine [lysosome] + 273 H+ [lysosome] + 6 histidine [lysosome] + 41 leucine [lysosome] + 22 lysine [lysosome] + 4 methionine [lysosome] + 8 phenylalanine [lysosome] + 266 Pi [lysosome] + 10 proline [lysosome] + 16 serine [lysosome] + 12 threonine [lysosome] + 5 tryptophan [lysosome] + 7 tyrosine [lysosome] + 15 valine [lysosome] | several | - | CTSZ | -
(No5) | 0.00010979 prot_P09668 [extracellular] + pmet_HMR_5284 [lysosome] => 266 ADP [lysosome] + 23 alanine [lysosome] + 17 arginine [lysosome] + 5 asparagine [lysosome] + 16 aspartate [lysosome] + 30 glutamate [lysosome] + 19 glutamine [lysosome] + 11 glycine [lysosome] + 273 H+ [lysosome] + 6 histidine [lysosome] + 41 leucine [lysosome] + 22 lysine [lysosome] + 4 methionine [lysosome] + 8 phenylalanine [lysosome] + 266 Pi [lysosome] + 10 proline [lysosome] + 16 serine [lysosome] + 12 threonine [lysosome] + 5 tryptophan [lysosome] + 7 tyrosine [lysosome] + 15 valine [lysosome] | several | - | CTSH | -
(No6) | 9.4805e-07 prot_P53634 [extracellular] + pmet_HMR_5284 [lysosome] => 266 ADP [lysosome] + 23 alanine [lysosome] + 17 arginine [lysosome] + 5 asparagine [lysosome] + 16 aspartate [lysosome] + 30 glutamate [lysosome] + 19 glutamine [lysosome] + 11 glycine [lysosome] + 273 H+ [lysosome] + 6 histidine [lysosome] + 41 leucine [lysosome] + 22 lysine [lysosome] + 4 methionine [lysosome] + 8 phenylalanine [lysosome] + 266 Pi [lysosome] + 10 proline [lysosome] + 16 serine [lysosome] + 12 threonine [lysosome] + 5 tryptophan [lysosome] + 7 tyrosine [lysosome] + 15 valine [lysosome] | several | - | CTSC | -
(No7) | 8.8464e-06 prot_P07339 [extracellular] + pmet_HMR_5284 [lysosome] => 266 ADP [lysosome] + 23 alanine [lysosome] + 17 arginine [lysosome] + 5 asparagine [lysosome] + 16 aspartate [lysosome] + 30 glutamate [lysosome] + 19 glutamine [lysosome] + 11 glycine [lysosome] + 273 H+ [lysosome] + 6 histidine [lysosome] + 41 leucine [lysosome] + 22 lysine [lysosome] + 4 methionine [lysosome] + 8 phenylalanine [lysosome] + 266 Pi [lysosome] + 10 proline [lysosome] + 16 serine [lysosome] + 12 threonine [lysosome] + 5 tryptophan [lysosome] + 7 tyrosine [lysosome] + 15 valine [lysosome] | several | - | CTSD | -
(No8) | 7.716e-07 prot_O96009 [extracellular] + pmet_HMR_5284 [lysosome] => 266 ADP [lysosome] + 23 alanine [lysosome] + 17 arginine [lysosome] + 5 asparagine [lysosome] + 16 aspartate [lysosome] + 30 glutamate [lysosome] + 19 glutamine [lysosome] + 11 glycine [lysosome] + 273 H+ [lysosome] + 6 histidine [lysosome] + 41 leucine [lysosome] + 22 lysine [lysosome] + 4 methionine [lysosome] + 8 phenylalanine [lysosome] + 266 Pi [lysosome] + 10 proline [lysosome] + 16 serine [lysosome] + 12 threonine [lysosome] + 5 tryptophan [lysosome] + 7 tyrosine [lysosome] + 15 valine [lysosome] | several | - | NAPSA | -
(No9) | 5.5556e-06 prot_P07711 [extracellular] + pmet_HMR_5284 [lysosome] => 266 ADP [lysosome] + 23 alanine [lysosome] + 17 arginine [lysosome] + 5 asparagine [lysosome] + 16 aspartate [lysosome] + 30 glutamate [lysosome] + 19 glutamine [lysosome] + 11 glycine [lysosome] + 273 H+ [lysosome] + 6 histidine [lysosome] + 41 leucine [lysosome] + 22 lysine [lysosome] + 4 methionine [lysosome] + 8 phenylalanine [lysosome] + 266 Pi [lysosome] + 10 proline [lysosome] + 16 serine [lysosome] + 12 threonine [lysosome] + 5 tryptophan [lysosome] + 7 tyrosine [lysosome] + 15 valine [lysosome] | several | - | CTSL | -
(No10) | 1.7806e-06 prot_O60911 [extracellular] + pmet_HMR_5284 [lysosome] => 266 ADP [lysosome] + 23 alanine [lysosome] + 17 arginine [lysosome] + 5 asparagine [lysosome] + 16 aspartate [lysosome] + 30 glutamate [lysosome] + 19 glutamine [lysosome] + 11 glycine [lysosome] + 273 H+ [lysosome] + 6 histidine [lysosome] + 41 leucine [lysosome] + 22 lysine [lysosome] + 4 methionine [lysosome] + 8 phenylalanine [lysosome] + 266 Pi [lysosome] + 10 proline [lysosome] + 16 serine [lysosome] + 12 threonine [lysosome] + 5 tryptophan [lysosome] + 7 tyrosine [lysosome] + 15 valine [lysosome] | several | - | CTSV | -
(No11) | 3.0525e-06 prot_P43235 [extracellular] + pmet_HMR_5284 [lysosome] => 266 ADP [lysosome] + 23 alanine [lysosome] + 17 arginine [lysosome] + 5 asparagine [lysosome] + 16 aspartate [lysosome] + 30 glutamate [lysosome] + 19 glutamine [lysosome] + 11 glycine [lysosome] + 273 H+ [lysosome] + 6 histidine [lysosome] + 41 leucine [lysosome] + 22 lysine [lysosome] + 4 methionine [lysosome] + 8 phenylalanine [lysosome] + 266 Pi [lysosome] + 10 proline [lysosome] + 16 serine [lysosome] + 12 threonine [lysosome] + 5 tryptophan [lysosome] + 7 tyrosine [lysosome] + 15 valine [lysosome] | several | - | CTSK | -

Subsystem: Protein degradation